A KEGG organism pathway
Organism: Halomonas sp. A020 (Prokaryotes > Bacteria > other Gammaproteobacteria > Halomonas)
Projected from a reference pathway through KEGG orthologs, so not all of it need apply to this organism.

## Reaction sequence 1 (genes listed for only part of it)
1. S,S-Dimethyl-beta-propiothetin => 3-(Methylthio)propanoate. Reaction R10333. No gene is listed for this step.
2. 3-(Methylthio)propanoate => 3-(Methylthio)propanoyl-CoA. ATP + 3-(Methylthio)propanoate + CoA <=> AMP + Diphosphate + 3-(Methylthio)propanoyl-CoA (R10820, EC 6.2.1.44). Catalysed by 3-(methylthio)propionyl---CoA ligase: HaloA020_21260.
3. 3-(Methylthio)propanoyl-CoA => 3-(Methylthio)acryloyl-CoA. 3-(Methylthio)propanoyl-CoA + Acceptor <=> 3-(Methylthio)acryloyl-CoA + Reduced acceptor (R11130, EC 1.3.99.41). Catalysed by 3-(methylsulfanyl)propanoyl-CoA dehydrogenase: HaloA020_21250, HaloA020_24820.
4. 3-(Methylthio)acryloyl-CoA => Methanethiol + Acetaldehyde. Reaction R10936. No gene is listed for this step.

## Further reactions
- Sulfate <=> Adenylyl sulfate. ATP + Sulfate <=> Diphosphate + Adenylyl sulfate (R00529, EC 2.7.7.4). Catalysed by sulfate adenylyltransferase subunit 1: cysN (HaloA020_34610); sulfate adenylyltransferase subunit 2: cysD (HaloA020_34620).
- 3'-Phosphoadenylyl sulfate => Sulfite. Thioredoxin + 3'-Phosphoadenylyl sulfate <=> Thioredoxin disulfide + Sulfite + Adenosine 3',5'-bisphosphate (R02021, EC 1.8.4.8). Catalysed by phosphoadenosine phosphosulfate reductase: cysH (HaloA020_24220).
- Sulfite <=> Hydrogen sulfide. Hydrogen sulfide + 3 NADP+ + 3 H2O <=> Sulfite + 3 NADPH + 3 H+ (R00858, EC 1.8.1.2). Catalysed by sulfite reductase (NADPH) hemoprotein beta-component: cysI (HaloA020_30240).
- L-Serine => O-Acetyl-L-serine. L-Serine + Acetyl-CoA <=> O-Acetyl-L-serine + CoA (R00586, EC 2.3.1.30). Catalysed by serine O-acetyltransferase: cysE (HaloA020_17610), HaloA020_35620.
- 3'-Phosphoadenylyl sulfate => Adenylyl sulfate. 3'-Phosphoadenylyl sulfate + H2O <=> Adenylyl sulfate + Orthophosphate (R00508, EC 3.1.3.7). Catalysed by 3'(2'), 5'-bisphosphate nucleotidase: cysQ (HaloA020_35420).
- O-Succinyl-L-homoserine + Hydrogen sulfide => Succinate + L-Homocysteine. O-Succinyl-L-homoserine + Hydrogen sulfide <=> L-Homocysteine + Succinate (R01288, EC 2.5.1.-). Catalysed by O-succinylhomoserine sulfhydrylase: metZ (HaloA020_27120).
- Thiosulfate => Sulfite. Thiosulfate + Cyanide ion <=> Sulfite + Thiocyanate (R01931, EC 2.8.1.1). Catalysed by thiosulfate/3-mercaptopyruvate sulfurtransferase: rhdA (HaloA020_34300).
- L-Homoserine => O-Succinyl-L-homoserine. Succinyl-CoA + L-Homoserine <=> CoA + O-Succinyl-L-homoserine (R01777, EC 2.3.1.46). Catalysed by homoserine O-acetyltransferase/O-succinyltransferase: metX_1 (HaloA020_15430), metX_2 (HaloA020_18540).

## Other genes on the map
- cysP (HaloA020_24040): (GenBank) thiosulfate transporter subunit [K02048]
- cysT (HaloA020_24030): (GenBank) sulfate ABC transporter permease subunit CysT [K02046]
- cysW (HaloA020_24020): (GenBank) sulfate ABC transporter permease subunit CysW [K02047]
- cysA1 (HaloA020_24010): (GenBank) sulfate/thiosulfate import ATP-binding protein CysA 1 [K02045; EC 7.3.2.3]
- HaloA020_17930: sulfonate ABC transporter substrate-binding protein [K15553]
- HaloA020_17940: ABC transporter permease [K15554]
- HaloA020_17950: ABC transporter ATP-binding protein [K15555; EC 7.6.2.14]

Name of this pathway: Sulfur metabolism - Halomonas sp. A020
KEGG pathway haaz00920
Class: Metabolism > Energy metabolism

Sulfur is an essential element for life and the metabolism of organic sulfur compounds plays an important role in the global sulfur cycle. Sulfur occurs in various oxidation states ranging from +6 in sulfate to -2 in sulfide (H2S). Sulfate reduction can occur in both an energy consuming assimilatory pathway and an energy producing dissimilatory pathway. The assimilatory pathway, which is found in a wide range of organisms, produces reduced sulfur compounds for the biosynthesis of S-containing amino acids and does not lead to direct excretion of sulfide. In the dissimilatory pathway, which is restricted to obligatory anaerobic bacterial and archaeal lineages, sulfate (or sulfur) is the terminal electron acceptor of the respiratory chain producing large quantities of inorganic sulfide. Both pathways start from the activation of sulfate by reaction with ATP to form adenylyl sulfate (APS). In the assimilatory pathway APS is converted to 3'-phosphoadenylyl sulfate (PAPS) and then reduced to sulfite, and sulfite is further reduced to sulfide by the assimilatory sulfite reductase. In the dissimilatory pathway APS is directly reduced to sulfite, and sulfite is further reduced to sulfide by the dissimilatory sulfite reductase. The capacity for oxidation of sulfur is quite widespread among bacteria and archaea, comprising phototrophs and chemolithoautotrophs. The SOX (sulfur-oxidation) system is a well-known sulfur oxidation pathway and is found in both photosynthetic and non-photosynthetic sulfur-oxidizing bacteria. Green sulfur bacteria and purple sulfur bacteria carry out anoxygenic photosynthesis with reduced sulfur compounds such as sulfide and elemental sulfur, as well as thiosulfate (in some species with the SOX system), as the electron donor for photoautotrophic growth. In some chemolithoautotrophic sulfur oxidizers (such as Thiobacillus denitrificans), it has been suggested that dissimilatory sulfur reduction enzymes operate in the reverse direction, forming a sulfur oxidation pathway from sulfite to APS and then to sulfate.
